A KEGG organism pathway
Organism: Brucella suis bv. 3 (Prokaryotes > Bacteria > Alphaproteobacteria > Brucella) (part 8 of 8)
The steps and any description are KEGG's general ones. This genome's genes are matched to them by orthology.

Further reactions
* N-Acetyl-D-glucosamine 6-phosphate <=> D-Glucosamine 6-phosphate. N-Acetyl-D-glucosamine 6-phosphate + H2O <=> D-Glucosamine 6-phosphate + Acetate (R02059, EC 3.5.1.25). Catalysed by N-acetylglucosamine-6-phosphate deacetylase: nagA (DK67_2865).
* N-Acetyl-D-glucosamine 6-phosphate <=> N-Acetyl-D-mannosamine 6-phosphate (R02087, EC 5.1.3.9). Catalysed by N-acetylmannosamine-6-phosphate 2-epimerase / N-acetylmannosamine kinase: DK67_2418.
* Taurocholate <=> Cholic acid. Taurocholate + H2O <=> Cholic acid + Taurine (R02797, EC 3.5.1.24). Catalysed by choloylglycine hydrolase: DK67_843.
* Glycocholate <=> Cholic acid. Glycocholate + H2O <=> Cholic acid + Glycine (R05835, EC 3.5.1.24). Catalysed by choloylglycine hydrolase: DK67_843.
* CDP-diacylglycerol <=> Phosphatidylglycerophosphate. CDP-diacylglycerol + sn-Glycerol 3-phosphate <=> CMP + Phosphatidylglycerophosphate (R01801, EC 2.7.8.5). Catalysed by CDP-diacylglycerol---glycerol-3-phosphate 3-phosphatidyltransferase: pgsA (DK67_1613).
* Cardiolipin <=> Phosphatidylglycerol. 2 Phosphatidylglycerol <=> Cardiolipin + Glycerol (R07390, EC 2.7.8.-). Catalysed by cardiolipin synthase A/B: cls (DK67_3006).
* D-Glucose 6-phosphate <=> D-Glucose. ATP + D-Glucose <=> ADP + D-Glucose 6-phosphate (R00299, EC 2.7.1.2). Catalysed by glucokinase: glk.
* D-Glucose 6-phosphate <=> D-Fructose 6-phosphate (R00771, EC 5.3.1.9). Catalysed by glucose-6-phosphate isomerase: DK67_1231.
* D-Ornithine <=> 5-Amino-2-oxopentanoic acid. D-Ornithine + 2-Oxo acid <=> 5-Amino-2-oxopentanoic acid + D-Amino acid (R02459, EC 2.6.1.21). Catalysed by D-alanine transaminase: DK67_2887.
* Cys-Gly <=> Glycine + L-Cysteine. Cys-Gly + H2O <=> L-Cysteine + Glycine (R00899, EC 3.4.11.1, 3.4.11.2). Catalysed by leucyl aminopeptidase: DK67_1604, DK67_192; aminopeptidase N: pepN (DK67_1541).
* Glutathione <=> R-S-Glutathione. RX + Glutathione <=> Halide + R-S-Glutathione (R03522, EC 2.5.1.18). Catalysed by glutathione S-transferase: DK67_1617, DK67_1847, gst (DK67_2952), DK67_2990, DK67_819.
* R-S-Cysteinylglycine <=> S-Substituted L-cysteine. R-S-Cysteinylglycine + H2O <=> S-Substituted L-cysteine + Glycine (R04951, EC 3.4.11.1, 3.4.11.2). Catalysed by leucyl aminopeptidase: DK67_1604, DK67_192; aminopeptidase N: pepN.
* Glutathione disulfide <=> Glutathione. 2 Glutathione + NADP+ <=> Glutathione disulfide + NADPH + H+ (R00115, EC 1.8.1.7). Catalysed by glutathione reductase (NADPH): gor (DK67_1906).
* Glutathione <=> 5-Oxoproline + Cys-Gly. Glutathione <=> Cys-Gly + 5-Oxoproline (R11861, EC 4.3.2.7). Catalysed by glutathione-specific gamma-glutamylcyclotransferase: DK67_373.
* Glutathione disulfide <=> Glutathione. 2 Glutathione + ROOH <=> Glutathione disulfide + H2O + ROH (R12578, EC 1.11.1.27). Catalysed by glutaredoxin/glutathione-dependent peroxiredoxin: DK67_1406.
* L-Fuculose 1-phosphate <=> Glycerone phosphate. L-Fuculose 1-phosphate <=> Glycerone phosphate + (S)-Lactaldehyde (R02262, EC 4.1.2.17). Catalysed by L-fuculose-phosphate aldolase: DK67_3055.
* Nitroalkane <=> Nitrite. Ethylnitronate + Oxygen + Reduced FMN <=> Acetaldehyde + Nitrite + FMN + H2O (R00025, EC 1.13.12.16). Catalysed by nitronate monooxygenase: DK67_2787.
* Peptide <=> L-Proline. Peptide + H2O <=> L-Proline + Peptide (R00135, EC 3.4.11.5). Catalysed by proline iminopeptidase: pip (DK67_1258).
* 4-Hydroxy-2-oxoglutarate <=> Glyoxylate. 4-Hydroxy-2-oxoglutarate <=> Pyruvate + Glyoxylate (R00470, EC 4.1.3.42). Catalysed by 2-dehydro-3-deoxyphosphogluconate aldolase / (4S)-4-hydroxy-2-oxoglutarate aldolase: eda.
* L-Asparagine <=> L-Aspartate. L-Asparagine + H2O <=> L-Aspartate + Ammonia (R00485, EC 3.5.1.1). Catalysed by L-asparaginase: DK67_399, DK67_401.
* ITP <=> IMP. ITP + H2O <=> IMP + Diphosphate (R00720, EC 3.6.1.66). Catalysed by XTP/dITP diphosphohydrolase: rdgB; nucleoside triphosphate diphosphatase: DK67_1961.
* ITP <=> IDP. ATP + IDP <=> ADP + ITP (R00722, EC 2.7.4.6). Catalysed by nucleoside-diphosphate kinase: DK67_1609.
* Ethanol <=> Acetaldehyde. Ethanol + NAD+ <=> Acetaldehyde + NADH + H+ (R00754, EC 1.1.1.1). Catalysed by alcohol dehydrogenase: DK67_1756, DK67_2697; S-(hydroxymethyl)glutathione dehydrogenase / alcohol dehydrogenase: DK67_67; alcohol dehydrogenase, propanol-preferring: DK67_1956, DK67_2035.
* D-Ribose <=> D-Ribose 5-phosphate. ATP + D-Ribose <=> ADP + D-Ribose 5-phosphate (R01051, EC 2.7.1.15). Catalysed by ribokinase: rbsK (DK67_3155).
* O-Acetyl-L-homoserine <=> L-Homocysteine. O-Acetyl-L-homoserine + Hydrogen sulfide <=> L-Homocysteine + Acetate (R01287, EC 2.5.1.49). Catalysed by O-acetylhomoserine (thiol)-lyase: DK67_1701.
* Acyl-[acyl-carrier protein] <=> trans-2,3-Dehydroacyl-[acyl-carrier protein]. Acyl-[acyl-carrier protein] + NADP+ <=> trans-2,3-Dehydroacyl-[acyl-carrier protein] + NADPH + H+ (R01404, EC 1.3.1.10). Catalysed by enoyl-[acyl-carrier protein] reductase I: DK67_1351, DK67_203.
* D-Xylonate <=> 2-Dehydro-3-deoxy-D-xylonate. D-Xylonate <=> 2-Dehydro-3-deoxy-D-xylonate + H2O (R02429, EC 4.2.1.82). Catalysed by xylonate dehydratase: DK67_2893.
* D-Xylose <=> D-Xylulose (R01432, EC 5.3.1.5). Catalysed by xylose isomerase: xylA.
* Cob(I)alamin <=> Cobamide coenzyme. ATP + Cob(I)alamin <=> Triphosphate + Cobamide coenzyme (R01492, EC 2.5.1.17). Catalysed by cob(I)alamin adenosyltransferase: DK67_388; cob(I)alamin adenosyltransferase: cobO.
* Deoxycytidine <=> dCMP. dCMP + H2O <=> Deoxycytidine + Orthophosphate (R01664, EC 3.1.3.5, 3.1.3.89). Catalysed by 5'/3'-nucleotidase: surE; 5'-nucleotidase: DK67_1583.
* Pyridoxal <=> Pyridoxamine. Pyridoxamine + H2O + Oxygen <=> Pyridoxal + Ammonia + Hydrogen peroxide (R01710, EC 1.4.3.5). Catalysed by pyridoxamine 5'-phosphate oxidase: pdxH.
* Pyridoxal <=> Pyridoxine. Pyridoxine + Oxygen <=> Pyridoxal + Hydrogen peroxide (R01711, EC 1.4.3.5). Catalysed by pyridoxamine 5'-phosphate oxidase: pdxH.
* (R)-S-Lactoylglutathione <=> (R)-Lactate. (R)-S-Lactoylglutathione + H2O <=> Glutathione + (R)-Lactate (R01736, EC 3.1.2.6). Catalysed by hydroxyacylglutathione hydrolase: gloB (DK67_421), DK67_801.
* O-Acetyl-L-homoserine <=> L-Homoserine. Acetyl-CoA + L-Homoserine <=> CoA + O-Acetyl-L-homoserine (R01776, EC 2.3.1.31). Catalysed by homoserine O-succinyltransferase/O-acetyltransferase: metA.
* D-Glucosamine <=> D-Glucosamine 6-phosphate. ATP + D-Glucosamine <=> ADP + D-Glucosamine 6-phosphate (R01961, EC 2.7.1.8). Catalysed by glucosamine kinase: DK67_2515, DK67_3066.
* O-Acetyl-L-homoserine <=> L-Homocysteine. O-Acetyl-L-homoserine + Thiosulfate + Thioredoxin + H+ <=> L-Homocysteine + Sulfite + Thioredoxin disulfide + Acetate (R02026). Catalysed by O-acetylhomoserine (thiol)-lyase: DK67_1701.
* Imidazole-4-acetaldehyde <=> Imidazole-4-acetate. Imidazole-4-acetaldehyde + NAD+ + H2O <=> Imidazole-4-acetate + NADH + H+ (R04065, EC 1.2.1.3). Catalysed by aldehyde dehydrogenase (NAD+): aldA, DK67_2965.
* Mannitol <=> D-Mannitol 1-phosphate. D-Mannitol 1-phosphate + H2O <=> Mannitol + Orthophosphate (R02167, EC 3.1.3.22). Catalysed by mannitol-1-/sugar-/sorbitol-6-phosphatase: DK67_1764.
* Nicotinamide-beta-riboside <=> Nicotinamide D-ribonucleotide. Nicotinamide D-ribonucleotide + H2O <=> Nicotinamide-beta-riboside + Orthophosphate (R02323, EC 3.1.3.5). Catalysed by 5'/3'-nucleotidase: surE.
* Nicotinamide D-ribonucleotide <=> NAD+. NAD+ + H2O <=> AMP + Nicotinamide D-ribonucleotide (R00103, EC 3.6.1.22, 3.6.1.9). Catalysed by NAD+ diphosphatase: DK67_153; nucleoside triphosphate diphosphatase: DK67_1961.
* Nicotinamide D-ribonucleotide <=> NAD+. ATP + Nicotinamide D-ribonucleotide <=> Diphosphate + NAD+ (R00137, EC 2.7.7.18). Catalysed by nicotinate-nucleotide adenylyltransferase: nadD.
* Nicotinamide D-ribonucleotide <=> Nicotinate D-ribonucleotide. Nicotinamide D-ribonucleotide + H2O <=> Nicotinate D-ribonucleotide + Ammonia (R02322, EC 3.5.1.42). Catalysed by nicotinamide-nucleotide amidase: cinA (DK67_1166).
* 2,4-Diketo-3-deoxy-L-fuconate <=> (S)-Lactate. 2,4-Diketo-3-deoxy-L-fuconate + H2O <=> (S)-Lactate + Pyruvate (R10691, EC 3.7.1.26). Catalysed by 2,4-didehydro-3-deoxy-L-rhamnonate hydrolase: DK67_1995.
* Deoxyuridine <=> dUMP. dUMP + H2O <=> Deoxyuridine + Orthophosphate (R02102, EC 3.1.3.5, 3.1.3.89). Catalysed by 5'/3'-nucleotidase: surE; 5'-nucleotidase: DK67_1583.
* (R)-Lactaldehyde <=> Methylglyoxal. (R)-Lactaldehyde + NAD+ <=> Methylglyoxal + NADH + H+ (R02527, EC 1.1.1.79). Catalysed by glyoxylate/hydroxypyruvate reductase: DK67_183.
* (R)-S-Lactoylglutathione <=> Methylglyoxal. (R)-S-Lactoylglutathione <=> Glutathione + Methylglyoxal (R02530, EC 4.4.1.5). Catalysed by lactoylglutathione lyase: gloA (DK67_1029), DK67_137.
* beta-D-Fructose 6-phosphate <=> alpha-D-Glucose 6-phosphate. alpha-D-Glucose 6-phosphate <=> beta-D-Fructose 6-phosphate (R02740, EC 5.3.1.9). Catalysed by glucose-6-phosphate isomerase: DK67_1231.
* 2-Deoxy-D-ribose 5-phosphate <=> Deoxyribose. 2-Deoxy-D-ribose 5-phosphate + ADP <=> Deoxyribose + ATP (R02750, EC 2.7.1.15). Catalysed by ribokinase: rbsK.
* 3-Oxoacyl-[acyl-carrier protein] <=> (3R)-3-Hydroxyacyl-[acyl-carrier protein]. (3R)-3-Hydroxyacyl-[acyl-carrier protein] + NADP+ <=> 3-Oxoacyl-[acyl-carrier protein] + NADPH + H+ (R02767, EC 1.1.1.100). Catalysed by 3-oxoacyl-[acyl-carrier protein] reductase: fabG, DK67_2066, DK67_2403, DK67_2735, DK67_2964.
* (3R)-3-Hydroxyacyl-[acyl-carrier protein] <=> trans-2,3-Dehydroacyl-[acyl-carrier protein]. (3R)-3-Hydroxyacyl-[acyl-carrier protein] <=> trans-2,3-Dehydroacyl-[acyl-carrier protein] + H2O (R10208, EC 4.2.1.59). Catalysed by 3-hydroxyacyl-[acyl-carrier protein] dehydratase / trans-2-decenoyl-[acyl-carrier protein] isomerase: fabA; 3-hydroxyacyl-[acyl-carrier-protein] dehydratase: fabZ.
* UDP-N-acetylmuramoyl-L-alanine <=> UDP-N-acetylmuramoyl-L-alanyl-D-glutamate. ATP + UDP-N-acetylmuramoyl-L-alanine + D-Glutamate <=> ADP + Orthophosphate + UDP-N-acetylmuramoyl-L-alanyl-D-glutamate (R02783, EC 6.3.2.9). Catalysed by UDP-N-acetylmuramoylalanine--D-glutamate ligase: murD (DK67_874).
* UDP-N-acetylmuramoyl-L-alanyl-gamma-D-glutamyl-L-lysine <=> UDPMurNAc(oyl-L-Ala-D-gamma-Glu-L-Lys-D-Ala-D-Ala). ATP + UDP-N-acetylmuramoyl-L-alanyl-gamma-D-glutamyl-L-lysine + D-Alanyl-D-alanine <=> ADP + Orthophosphate + UDPMurNAc(oyl-L-Ala-D-gamma-Glu-L-Lys-D-Ala-D-Ala) (R04573, EC 6.3.2.10). Catalysed by UDP-N-acetylmuramoyl-tripeptide--D-alanyl-D-alanine ligase: murF.
* UDPMurNAc(oyl-L-Ala-D-gamma-Glu-L-Lys-D-Ala-D-Ala) <=> MurAc(oyl-L-Ala-D-gamma-Glu-L-Lys-D-Ala-D-Ala)-diphospho-undecaprenol. UDPMurNAc(oyl-L-Ala-D-gamma-Glu-L-Lys-D-Ala-D-Ala) + di-trans,poly-cis-Undecaprenyl phosphate <=> UMP + MurAc(oyl-L-Ala-D-gamma-Glu-L-Lys-D-Ala-D-Ala)-diphospho-undecaprenol (R05629, EC 2.7.8.13). Catalysed by phospho-N-acetylmuramoyl-pentapeptide-transferase: mraY.
* MurAc(oyl-L-Ala-D-gamma-Glu-L-Lys-D-Ala-D-Ala)-diphospho-undecaprenol <=> Undecaprenyl-diphospho-N-acetylmuramoyl-(N-acetylglucosamine)-L-alanyl-gamma-D-glutamyl-L-lysyl-D-alanyl-D-alanine. MurAc(oyl-L-Ala-D-gamma-Glu-L-Lys-D-Ala-D-Ala)-diphospho-undecaprenol + UDP-N-acetyl-alpha-D-glucosamine <=> Undecaprenyl-diphospho-N-acetylmuramoyl-(N-acetylglucosamine)-L-alanyl-gamma-D-glutamyl-L-lysyl-D-alanyl-D-alanine + UDP (R05662, EC 2.4.1.227). Catalysed by UDP-N-acetylglucosamine--N-acetylmuramyl-(pentapeptide) pyrophosphoryl-undecaprenol N-acetylglucosamine transferase: murG.
* XTP <=> Xanthosine 5'-phosphate. XTP + H2O <=> Xanthosine 5'-phosphate + Diphosphate (R02720, EC 3.6.1.66). Catalysed by XTP/dITP diphosphohydrolase: rdgB.
* Pantetheine <=> Pantetheine 4'-phosphate. ATP + Pantetheine <=> ADP + Pantetheine 4'-phosphate (R02971, EC 2.7.1.33). Catalysed by type I pantothenate kinase: coaA.
* UDP-N-acetylmuramoyl-L-alanine <=> UDP-N-acetylmuramate. ATP + UDP-N-acetylmuramate + L-Alanine <=> ADP + Orthophosphate + UDP-N-acetylmuramoyl-L-alanine (R03193, EC 6.3.2.8). Catalysed by UDP-N-acetylmuramate--alanine ligase: murC (DK67_877).
* 4-Trimethylammoniobutanal <=> 4-Trimethylammoniobutanoate. 4-Trimethylammoniobutanal + NAD+ + H2O <=> 4-Trimethylammoniobutanoate + NADH + H+ (R03283, EC 1.2.1.3). Catalysed by aldehyde dehydrogenase (NAD+): aldA, DK67_2965.
* 2',3'-Cyclic AMP <=> 3'-AMP. 2',3'-Cyclic AMP + H2O <=> 3'-AMP (R03537, EC 3.1.4.16). Catalysed by 2',3'-cyclic-nucleotide 2'-phosphodiesterase: DK67_612.
* 3'-AMP <=> Adenosine. 3'-AMP + H2O <=> Adenosine + Orthophosphate (R01562, EC 3.1.3.6). Catalysed by 5'/3'-nucleotidase: surE.
* 2',3'-Cyclic UMP <=> 3'-UMP. 2',3'-Cyclic UMP + H2O <=> 3'-UMP (R03538, EC 3.1.4.16). Catalysed by 2',3'-cyclic-nucleotide 2'-phosphodiesterase: DK67_612.
* 3'-UMP <=> Uridine. 3'-UMP + H2O <=> Uridine + Orthophosphate (R01877, EC 3.1.3.6). Catalysed by 5'/3'-nucleotidase: surE.
* Carbamate <=> Carbamoyl phosphate. ATP + Carbamate <=> ADP + Carbamoyl phosphate (R01395, EC 6.3.5.5). Catalysed by carbamoyl-phosphate synthase large subunit: carB; carbamoyl-phosphate synthase small subunit: carA.
* L-Selenocysteine <=> L-Alanine + Hydrogen selenide. L-Selenocysteine + Reduced acceptor <=> Hydrogen selenide + L-Alanine + Acceptor (R03599, EC 4.4.1.16). Catalysed by cysteine desulfurase / selenocysteine lyase: sufS (DK67_1831).
* 2-Dehydro-3-deoxy-L-fuconate <=> L-Fuconate. L-Fuconate <=> 2-Dehydro-3-deoxy-L-fuconate + H2O (R03688, EC 4.2.1.68). Catalysed by L-fuconate dehydratase: DK67_1994.
* Phylloquinone <=> Phylloquinol. Phylloquinone + NADH + H+ <=> Phylloquinol + NAD+ (R03816, EC 1.6.5.2). Catalysed by NAD(P)H dehydrogenase (quinone): wrbA.
* Glutaminyl-tRNA <=> L-Glutamyl-tRNA(Gln). Glutaminyl-tRNA + L-Glutamate + Orthophosphate + ADP <=> L-Glutamyl-tRNA(Gln) + L-Glutamine + ATP + H2O (R03905, EC 6.3.5.7). Catalysed by aspartyl-tRNA(Asn)/glutamyl-tRNA(Gln) amidotransferase subunit A: DK67_1498, gatA (DK67_2588); aspartyl-tRNA(Asn)/glutamyl-tRNA(Gln) amidotransferase subunit B: gatB (DK67_1802); aspartyl-tRNA(Asn)/glutamyl-tRNA(Gln) amidotransferase subunit C: gatC (DK67_2589).
* 2',3'-Cyclic CMP <=> 3'-CMP. 2',3'-Cyclic CMP + H2O <=> 3'-CMP (R03929, EC 3.1.4.16). Catalysed by 2',3'-cyclic-nucleotide 2'-phosphodiesterase: DK67_612.
* 3'-CMP <=> Cytidine. 3'-CMP + H2O <=> Cytidine + Orthophosphate (R02370, EC 3.1.3.6). Catalysed by 5'/3'-nucleotidase: surE.
* 3-Hydroxyisovaleryl-CoA <=> 3-Methylcrotonyl-CoA. 3-Hydroxyisovaleryl-CoA <=> 3-Methylcrotonyl-CoA + H2O (R04137, EC 4.2.1.17). Catalysed by enoyl-CoA hydratase: DK67_189, DK67_2244, DK67_3031; 3-hydroxyacyl-CoA dehydrogenase / enoyl-CoA hydratase / 3-hydroxybutyryl-CoA epimerase: DK67_2752.
* (2S,3S)-3-Hydroxy-2-methylbutanoyl-CoA <=> 2-Methylacetoacetyl-CoA. (2S,3S)-3-Hydroxy-2-methylbutanoyl-CoA + NAD+ <=> 2-Methylacetoacetyl-CoA + NADH + H+ (R04203, EC 1.1.1.35). Catalysed by 3-hydroxyacyl-CoA dehydrogenase / enoyl-CoA hydratase / 3-hydroxybutyryl-CoA epimerase: DK67_2752.
* (2S,3S)-3-Hydroxy-2-methylbutanoyl-CoA <=> 2-Methylbut-2-enoyl-CoA. (2S,3S)-3-Hydroxy-2-methylbutanoyl-CoA <=> 2-Methylbut-2-enoyl-CoA + H2O (R04204, EC 4.2.1.17). Catalysed by enoyl-CoA hydratase: DK67_189, DK67_2244, DK67_3031; 3-hydroxyacyl-CoA dehydrogenase / enoyl-CoA hydratase / 3-hydroxybutyryl-CoA epimerase: DK67_2752.
* 2-Methylbut-2-enoyl-CoA <=> (S)-2-Methylbutanoyl-CoA. (S)-2-Methylbutanoyl-CoA + Acceptor <=> 2-Methylbut-2-enoyl-CoA + Reduced acceptor (R03172, EC 1.3.8.1, 1.3.8.7). Catalysed by butyryl-CoA dehydrogenase: DK67_2454; acyl-CoA dehydrogenase: DK67_2756.
* trans-3-Hydroxy-L-proline <=> 1-Pyrroline-2-carboxylate. trans-3-Hydroxy-L-proline <=> 1-Pyrroline-2-carboxylate + H2O (R04374, EC 4.2.1.77). Catalysed by trans-L-3-hydroxyproline dehydratase: DK67_1276.
* Phenylpropanoate <=> cis-3-(Carboxy-ethyl)-3,5-cyclo-hexadiene-1,2-diol. Phenylpropanoate + Oxygen + NADH + H+ <=> cis-3-(Carboxy-ethyl)-3,5-cyclo-hexadiene-1,2-diol + NAD+ (R06782, EC 1.14.12.19). Catalysed by 3-phenylpropionate/trans-cinnamate dioxygenase ferredoxin reductase component: thcD.
* 5-Hydroxyindoleacetaldehyde <=> 5-Hydroxyindoleacetate. 5-Hydroxyindoleacetaldehyde + NAD+ + H2O <=> 5-Hydroxyindoleacetate + H+ + NADH (R04903, EC 1.2.1.3). Catalysed by aldehyde dehydrogenase (NAD+): aldA, DK67_2965.
* L-Selenocystathionine <=> Selenohomocysteine. L-Selenocystathionine + H2O <=> Selenohomocysteine + Ammonia + Pyruvate (R04941, EC 4.4.1.13). Catalysed by cysteine-S-conjugate beta-lyase: metC.
* Selenohomocysteine <=> L-Selenomethionine. Selenohomocysteine + 5-Methyltetrahydropteroyltri-L-glutamate <=> L-Selenomethionine + Tetrahydropteroyltri-L-glutamate (R09365, EC 2.1.1.13). Catalysed by 5-methyltetrahydrofolate--homocysteine methyltransferase: metH.
* L-Selenomethionine <=> Methaneselenol. L-Selenomethionine + H2O <=> Methaneselenol + Ammonia + 2-Oxobutanoate (R04770, EC 4.4.1.11). Catalysed by methionine-gamma-lyase: DK67_397.
* L-Selenomethionine <=> Selenomethionyl-tRNA(Met). ATP + L-Selenomethionine + tRNA(Met) <=> AMP + Diphosphate + Selenomethionyl-tRNA(Met) (R04773, EC 6.1.1.10). Catalysed by methionyl-tRNA synthetase: metG (DK67_1891).
* 2',3'-Cyclic GMP <=> Guanosine 3'-phosphate. 2',3'-Cyclic GMP + H2O <=> Guanosine 3'-phosphate (R05135, EC 3.1.4.16). Catalysed by 2',3'-cyclic-nucleotide 2'-phosphodiesterase: DK67_612.
* Guanosine 3'-phosphate <=> Guanosine. Guanosine 3'-phosphate + H2O <=> Guanosine + Orthophosphate (R02148, EC 3.1.3.6). Catalysed by 5'/3'-nucleotidase: surE.
* trans-3-Chloroacrylic acid <=> trans-3-Chloroallyl aldehyde. trans-3-Chloroallyl aldehyde + H2O <=> trans-3-Chloroacrylic acid + 2 H+ (R05237, EC 1.2.1.3). Catalysed by aldehyde dehydrogenase (NAD+): aldA, DK67_2965.
* trans-3-Chloroallyl aldehyde <=> trans-3-Chloro-2-propene-1-ol. trans-3-Chloro-2-propene-1-ol + NAD+ <=> trans-3-Chloroallyl aldehyde + NADH + H+ (R05233, EC 1.1.1.1). Catalysed by alcohol dehydrogenase: DK67_1756, DK67_2697; S-(hydroxymethyl)glutathione dehydrogenase / alcohol dehydrogenase: DK67_67; alcohol dehydrogenase, propanol-preferring: DK67_1956, DK67_2035.
* cis-3-Chloroacrylic acid <=> cis-3-Chloroallyl aldehyde. cis-3-Chloroallyl aldehyde + H2O <=> cis-3-Chloroacrylic acid + 2 H+ (R05238, EC 1.2.1.3). Catalysed by aldehyde dehydrogenase (NAD+): aldA, DK67_2965.
* cis-3-Chloroallyl aldehyde <=> cis-3-Chloro-2-propene-1-ol. cis-3-Chloro-2-propene-1-ol + NAD+ <=> cis-3-Chloroallyl aldehyde + NADH + H+ (R05234, EC 1.1.1.1). Catalysed by alcohol dehydrogenase: DK67_1756, DK67_2697; S-(hydroxymethyl)glutathione dehydrogenase / alcohol dehydrogenase: DK67_67; alcohol dehydrogenase, propanol-preferring: DK67_1956, DK67_2035.
* Chloroacetic acid <=> Chloroacetaldehyde. Chloroacetaldehyde + NAD+ + H2O <=> Chloroacetic acid + NADH + H+ (R05286, EC 1.2.1.3). Catalysed by aldehyde dehydrogenase (NAD+): aldA, DK67_2965.
* Chloroacetic acid <=> Glycolate. Chloroacetic acid + H2O <=> Glycolate + Hydrochloric acid (R05287, EC 3.8.1.2). Catalysed by 2-haloacid dehalogenase: dehII (DK67_1490).
* Adipyl-CoA <=> 5-Carboxy-2-pentenoyl-CoA. Adipyl-CoA + FAD <=> 5-Carboxy-2-pentenoyl-CoA + FADH2 (R06943, EC 1.3.99.-). Catalysed by acyl-CoA dehydrogenase: DK67_2242, DK67_3032.
* 4-Chlorocatechol <=> 5-Chloro-2-hydroxymuconic semialdehyde. 4-Chlorocatechol + Oxygen <=> 5-Chloro-2-hydroxymuconic semialdehyde (R05406, EC 1.13.11.2). Catalysed by catechol 2,3-dioxygenase: DK67_1752.
* Cobalt-precorrin 3 <=> Cobalt-precorrin 4. Cobalt-precorrin 3 + S-Adenosyl-L-methionine <=> Cobalt-precorrin 4 + S-Adenosyl-L-homocysteine (R05809, EC 2.1.1.131). Catalysed by precorrin-3B C17-methyltransferase / cobalt-factor III methyltransferase: DK67_997; cobalt-precorrin 5A hydrolase / cobalt-factor III methyltransferase / precorrin-3B C17-methyltransferase: cobJ.
* L-Allothreonine <=> Glycine. L-Allothreonine <=> Glycine + Acetaldehyde (R06171, EC 4.1.2.48). Catalysed by threonine aldolase: psald.
* 1D-chiro-Inositol <=> 1-Keto-D-chiro-inositol. 1D-chiro-Inositol + NAD+ <=> 1-Keto-D-chiro-inositol + NADH + H+ (R09951, EC 1.1.1.369). Catalysed by myo-inositol 2-dehydrogenase / D-chiro-inositol 1-dehydrogenase: idhA.
* 2-Dehydro-3-deoxy-L-fuconate <=> 2,4-Diketo-3-deoxy-L-fuconate. 2-Dehydro-3-deoxy-L-fuconate + NAD+ <=> 2,4-Diketo-3-deoxy-L-fuconate + NADH + H+ (R10690, EC 1.1.1.434). Catalysed by 2-dehydro-3-deoxy-L-fuconate 4-dehydrogenase: bdh2 (DK67_1996).
* (S)-2-Aminobutanoate <=> 2-Oxobutanoate. (S)-2-Aminobutanoate + 2-Oxoglutarate <=> 2-Oxobutanoate + L-Glutamate (R10991, EC 2.6.1.42). Catalysed by branched-chain amino acid aminotransferase: DK67_2638.
* (S)-2-Aminobutanoate <=> gamma-L-Glutamyl-L-2-aminobutyrate. ATP + L-Glutamate + (S)-2-Aminobutanoate <=> ADP + Orthophosphate + gamma-L-Glutamyl-L-2-aminobutyrate (R10993, EC 6.3.2.2). Catalysed by glutamate---cysteine ligase: DK67_2721.
* gamma-L-Glutamyl-L-2-aminobutyrate <=> Ophthalmate. ATP + gamma-L-Glutamyl-L-2-aminobutyrate + Glycine <=> ADP + Orthophosphate + Ophthalmate (R10994, EC 6.3.2.3). Catalysed by glutathione synthase: gshB.
* H. pylori KDO2-lipid IVA <=> Stearoyl-KDO2-lipid IVA. Octadecanoyl-[acyl-carrier protein] + H. pylori KDO2-lipid IVA <=> Stearoyl-KDO2-lipid IVA + Acyl-carrier protein (R12193, EC 2.3.1.-). Catalysed by Kdo2-lipid IVA lauroyltransferase/acyltransferase: DK67_1755.
* Acyl-[acyl-carrier protein] <=> Acyl phosphate. Acyl-[acyl-carrier protein] + Orthophosphate <=> Acyl phosphate + Acyl-carrier protein (R12240, EC 2.3.1.274). Catalysed by phosphate acyltransferase: plsX (DK67_1683).
* Acyl-[acyl-carrier protein] + Malonyl-[acyl-carrier protein] <=> 3-Oxoacyl-[acyl-carrier protein] + CO2 + Acyl-carrier protein (R02768, EC 2.3.1.179, 2.3.1.41). Catalysed by 3-oxoacyl-[acyl-carrier-protein] synthase I: DK67_202; 3-oxoacyl-[acyl-carrier-protein] synthase II: fabF, DK67_1757, DK67_1758.

Other genes on the map
* ccoN (DK67_1302): cytochrome c oxidase, cbb3-type, subunit I [K00404; EC 7.1.1.9]
* ccoO (DK67_1301): cytochrome c oxidase, cbb3-type, subunit II [K00405]
* ccoP (DK67_1299): cytochrome c oxidase, cbb3-type, subunit III [K00406]
* DK67_1300: cbb3-type cytochrome oxidase component FixQ family protein [K00407]
* petA (DK67_778): ubiquinol-cytochrome c reductase, iron-sulfur subunit [K00411; EC 7.1.1.8]
* DK67_779: hypothetical protein [K00412]
* DK67_780: cytochrome C1 family protein [K00413]
* DK67_2513: cyd operon protein YbgT [K00424; EC 7.1.1.7]
* atpB (DK67_1318): ATP synthase F0, A subunit [K02108]
* DK67_1320: plant ATP synthase F0 family protein [K02109]
* DK67_1321: ATP synthase B/B' CF family protein [K02109]
* DK67_1319: ATP synthase subunit C family protein [K02110]
* atpA (DK67_548): ATP synthase F1, alpha subunit [K02111; EC 7.1.2.2, 7.2.2.1]
* atpD (DK67_550): ATP synthase F1, beta subunit [K02112; EC 7.1.2.2, 7.2.2.1]
* atpH (DK67_547): ATP synthase F1, delta subunit [K02113]
* atpC (DK67_551): ATP synthase F1, epsilon subunit [K02114]
* atpG (DK67_549): ATP synthase F1, gamma subunit [K02115]
* DK67_1399: cytochrome c oxidase assembly CtaG/Cox11 family protein [K02258]
* ctaD (DK67_1396): cytochrome c oxidase, subunit I [K02274; EC 7.1.1.9]
* coxB (DK67_1395): cytochrome c oxidase, subunit II [K02275; EC 7.1.1.9]
* ctaE (DK67_1400): cytochrome c oxidase subunit 3 [K02276; EC 7.1.1.9]
* cyoC (DK67_147): cytochrome o ubiquinol oxidase, subunit III [K02299]
* cyoD (DK67_146): cytochrome o ubiquinol oxidase subunit IV [K02300]
* DK67_961: rbsD / FucU transport family protein [K02431; EC 5.1.3.29]
* DK67_870: penicillin binding transpeptidase domain protein [K03587; EC 3.4.16.4]
* mtgA (DK67_569): monofunctional biosynthetic peptidoglycan transglycosylase [K03814; EC 2.4.99.28]
* DK67_2486: pyridine nucleotide-disulfide oxidoreductase family protein [K03885; EC 1.6.5.9]
* DK67_1507: penicillin-binding , 1A family protein [K05366; EC 2.4.99.28, 3.4.16.4]
* DK67_1815: penicillin-binding , 1A family protein [K05366; EC 2.4.99.28, 3.4.16.4]
* DK67_78: penicillin-binding , 1A family protein [K05366; EC 2.4.99.28, 3.4.16.4]
* DK67_1119: D-alanyl-D-alanine carboxypeptidase family protein [K07258; EC 3.4.16.4]
* DK67_1888: D-alanyl-D-alanine carboxypeptidase family protein [K07258; EC 3.4.16.4]
* DK67_151: cytochrome c family protein [K08738]
* cycA (DK67_2196): D-serine/D-alanine/glycine transporter [K08738]
* DK67_2306: SCP-2 sterol transfer family protein [K24843]

This pathway is Metabolic pathways - Brucella suis bv. 3.
KEGG pathway bsz01100

Modules complete in this genome
* Valine/isoleucine biosynthesis, pyruvate => valine / 2-oxobutanoate => isoleucine (M00019)
* Serine biosynthesis, glycerate-3P => serine (M00020)
* Cysteine biosynthesis, serine => cysteine (M00021)
* Shikimate pathway, phosphoenolpyruvate + erythrose-4P => chorismate (M00022)
* Tryptophan biosynthesis, chorismate => tryptophan (M00023)
* Tetrahydrofolate biosynthesis, GTP => THF (M00126)
* Histidine biosynthesis, PRPP => histidine (M00026)
* Ornithine biosynthesis, glutamate => ornithine (M00028)
* Pyrimidine degradation, uracil => beta-alanine, thymine => 3-aminoisobutanoate (M00046)
* De novo purine biosynthesis, PRPP + glutamine => IMP (M00048)
* Adenine ribonucleotide biosynthesis, IMP => ADP,ATP (M00049)
* Guanine ribonucleotide biosynthesis, IMP => GDP,GTP (M00050)
* Pyrimidine ribonucleotide biosynthesis, UMP => UDP/UTP,CDP/CTP (M00052)
* Cytochrome c oxidase, cbb3-type (M00156)
* Polyamine biosynthesis, arginine => ornithine => putrescine (M00134)
* Deoxyribonucleotide biosynthesis, ADP/GDP/CDP/UDP => dATP/dGTP/dCTP/dUTP (M00053)
* Leucine degradation, leucine => acetoacetate + acetyl-CoA (M00036)
* beta-Oxidation, acyl-CoA synthesis (M00086)
* Glucuronate degradation, glucuronate => pyruvate + glyceraldehyde-3P (M00061)
* Cytochrome bd ubiquinol oxidase (M00153)
* Histidine degradation, histidine => N-formiminoglutamate => glutamate (M00045)
* NADH:quinone oxidoreductase, prokaryotes (M00144)
* Succinate dehydrogenase, prokaryotes (M00149)
* Citrate cycle, first carbon oxidation, oxaloacetate => 2-oxoglutarate (M00010)
* Citrate cycle, second carbon oxidation, 2-oxoglutarate => oxaloacetate (M00011)
* Glyoxylate cycle (M00012)
* Glycolysis, core module involving three-carbon compounds (M00002)
* Gluconeogenesis, oxaloacetate => fructose-6P (M00003)
* Pentose phosphate pathway (Pentose phosphate cycle) (M00004)
* PRPP biosynthesis, ribose-5P => PRPP (M00005)
* Pentose phosphate pathway, oxidative phase, glucose-6P => ribulose-5P (M00006)
* Glutathione biosynthesis, glutamate => glutathione (M00118)
* Pentose phosphate pathway, non-oxidative phase, fructose-6P => ribose-5P (M00007)
* Entner-Doudoroff pathway, glucose-6P => glyceraldehyde-3P + pyruvate (M00008)
* Citrate cycle (TCA cycle, Krebs cycle) (M00009)
* Proline biosynthesis, glutamate => proline (M00015)
* Lysine biosynthesis, succinyl-DAP pathway, aspartate => lysine (M00016)
* Threonine biosynthesis, aspartate => homoserine => threonine (M00018)
* Coenzyme A biosynthesis, pantothenate => CoA (M00120)
* Biotin biosynthesis, pimeloyl-ACP/CoA => biotin (M00123)
* Propanoyl-CoA metabolism, propanoyl-CoA => succinyl-CoA (M00741)
* Assimilatory sulfate reduction, sulfate => H2S (M00176)
* Denitrification, nitrate => nitrogen (M00529)
* Cytochrome bc1 complex respiratory unit (M00151)
* Cytochrome c oxidase, prokaryotes (M00155)
* UDP-Glc biosynthesis, Glc => UDP-Glc (M00549)
* Betaine biosynthesis, choline => betaine (M00555)
* Glycine cleavage system (M00621)
* Cytochrome o ubiquinol oxidase (M00417)
* Isoleucine biosynthesis, threonine => 2-oxobutanoate => isoleucine (M00570)
* F-type ATPase, prokaryotes and chloroplasts (M00157)
* Leucine biosynthesis, 2-oxoisovalerate => 2-oxoisocaproate (M00432)
* Fatty acid biosynthesis, initiation (M00082)
* Fatty acid biosynthesis, elongation (M00083)
* Pyruvate oxidation, pyruvate => acetyl-CoA (M00307)
* Phosphatidylcholine (PC) biosynthesis, PE => PC (M00091)
* Phosphatidylethanolamine (PE) biosynthesis, PA => PS => PE (M00093)
* CAM (Crassulacean acid metabolism), light (M00169)
* Arginine biosynthesis, ornithine => arginine (M00844)
* Lipoic acid biosynthesis, plants and bacteria, octanoyl-ACP => dihydrolipoyl-E2/H (M00881)
* Molybdenum cofactor biosynthesis, GTP => molybdenum cofactor (M00880)
* Pyrimidine deoxyribonucleotide biosynthesis, UDP => dTTP (M00938)
* Proline degradation, proline => glutamate (M00970)
* Guanine ribonucleotide degradation, GMP => Urate (M00959)
* UDP-GlcNAc biosynthesis, prokaryotes, Fru-6P => UDP-GlcNAc (M00909)
* Adenine ribonucleotide degradation, AMP => Urate (M00958)
* UDP-MurNAc biosynthesis, Fru-6P => UDP-MurNAc (M00995)
* GDP-L-Fuc biosynthesis, GDP-Man => GDP-L-Fuc (M01016)
* PreQ1 biosynthesis, GTP => 7-Aminomethyl-7-deazaguanine (M00988)
* UDP-Xyl/L-Ara biosynthesis, UDP-Glc => UDP-Xyl => UDP-L-Ala (M00997)
* GDP-D-Rha4NFormyl biosynthesis, GDP-Man => GDP-D-Rha4N => GDP-D-Rha4NFormyl (M01034)
* GDP-D-Rha4N biosynthesis, Fru-6P => GDP-D-Rha4N (M01006)
* GDP-Man biosynthesis, Fru-6P => GDP-Man (M01000)

Related pathways
* Glycolysis / Gluconeogenesis; Citrate cycle (TCA cycle); Pentose phosphate pathway; Pentose and glucuronate interconversions; Fructose and mannose metabolism; Galactose metabolism; Ascorbate and aldarate metabolism; Fatty acid biosynthesis; Fatty acid degradation; Secondary bile acid biosynthesis; Ubiquinone and other terpenoid-quinone biosynthesis; Oxidative phosphorylation; Arginine biosynthesis; Purine metabolism; Pyrimidine metabolism; Alanine, aspartate and glutamate metabolism; Glycine, serine and threonine metabolism; Monobactam biosynthesis; Cysteine and methionine metabolism; Valine, leucine and isoleucine degradation; Valine, leucine and isoleucine biosynthesis; Lysine biosynthesis; Lysine degradation; Arginine and proline metabolism; Carbapenem biosynthesis; Histidine metabolism; Tyrosine metabolism; Phenylalanine metabolism; Chlorocyclohexane and chlorobenzene degradation; Benzoate degradation; Tryptophan metabolism; Phenylalanine, tyrosine and tryptophan biosynthesis; Novobiocin biosynthesis; beta-Alanine metabolism; Taurine and hypotaurine metabolism; Phosphonate and phosphinate metabolism; Selenocompound metabolism; Cyanoamino acid metabolism; D-Amino acid metabolism; Glutathione metabolism; Starch and sucrose metabolism; Amino sugar and nucleotide sugar metabolism; Streptomycin biosynthesis; Polyketide sugar unit biosynthesis; Lipopolysaccharide biosynthesis; O-Antigen nucleotide sugar biosynthesis; O-Antigen repeat unit biosynthesis; Exopolysaccharide biosynthesis; Peptidoglycan biosynthesis; Teichoic acid biosynthesis; Glycerolipid metabolism; Inositol phosphate metabolism; Glycerophospholipid metabolism; Pyruvate metabolism; Xylene degradation; Chloroalkane and chloroalkene degradation; Naphthalene degradation; Aminobenzoate degradation; Glyoxylate and dicarboxylate metabolism; Nitrotoluene degradation; Propanoate metabolism; Styrene degradation; Butanoate metabolism; C5-Branched dibasic acid metabolism; One carbon pool by folate; Methane metabolism; Carbon fixation by Calvin cycle; Other carbon fixation pathways; Thiamine metabolism; Riboflavin metabolism; Vitamin B6 metabolism; Nicotinate and nicotinamide metabolism; Pantothenate and CoA biosynthesis; Biotin metabolism; Lipoic acid metabolism; Folate biosynthesis; Porphyrin metabolism; Terpenoid backbone biosynthesis; Carotenoid biosynthesis; Pinene, camphor and geraniol degradation; Nitrogen metabolism; Sulfur metabolism; Caprolactam degradation; Biosynthesis of various plant secondary metabolites; Biosynthesis of unsaturated fatty acids; Biosynthesis of siderophore group nonribosomal peptides
